MM130.1 (migp11/consistency-analysis): L-Arabinose utilization
Organism: an organism or community that the file does not name
7 reactions and 1 gene.

reaction | equation | compartment | EC | gene rule | PMID
L-arabinose transport via proton symport | arabinose [extracellular] + H+ [extracellular] <-> H+ [cytosol] + arabinose [cytosol] | several | - | GENE | -
L-Arabinose:NAD+ 1-oxidoreductase | arabinose + NAD -> NADH + L-Arabinono-1,4-lactone + H+ | cytosol | 1.1.1.46 | GENE | -
L-Arabinono-1,4-lactone lactonohydrolase | L-Arabinono-1,4-lactone + H2O -> H+ + L-Arabinonate | cytosol | 3.1.1.15 | GENE | -
L-Arabinonate hydro-lyase | L-Arabinonate -> H2O + 2-Dehydro-3-deoxy-L-pentonate | cytosol | 4.2.1.25 | GENE | -
2-Dehydro-3-deoxy-L-arabinonate hydro-lyase | 2-Dehydro-3-deoxy-L-pentonate -> H2O + 2,5-Dioxopentanoate | cytosol | 4.2.1.43 | GENE | -
L-Arabinose ketol-isomerase | arabinose <-> L-Ribulose | cytosol | 5.3.1.4 | GENE | -
ATP:L-ribulose 5-phosphotransferase | ATP + L-Ribulose <-> ADP + L-ribulose-5-phosphate | cytosol | 2.7.1.16 | GENE | -